Pathway: Fructose and mannose metabolism - Bifidobacterium animalis RH
KEGG pathway banm00051
Organism: Bifidobacterium animalis RH (Prokaryotes > Bacteria > Actinomycetota > Bifidobacterium)
Derived from the reference map by orthology, which does not show that the pathway is active here.
Class: Metabolism > Carbohydrate metabolism

[GDP-Man biosynthesis, Fru-6P => GDP-Man (module M01000, partly present)]
Step 1: D-Fructose 6-phosphate <=> D-Mannose 6-phosphate. D-Mannose 6-phosphate <=> D-Fructose 6-phosphate (R00772, EC 5.3.1.8). Catalysed by mannose-6-phosphate isomerase: EN10_02280.
Step 2: D-Mannose 6-phosphate <=> D-Mannose 1-phosphate. Reaction R01818. No gene is listed for this step.
Step 3: D-Mannose 1-phosphate => GDP-mannose. GTP + D-Mannose 1-phosphate <=> Diphosphate + GDP-mannose (R00885, EC 2.7.7.13). Catalysed by mannose-1-phosphate guanylyltransferase: EN10_01485.

[Further reactions]
* D-Fructose => D-Fructose 6-phosphate. ATP + D-Fructose <=> ADP + D-Fructose 6-phosphate (R00760, EC 2.7.1.4). Catalysed by fructokinase: EN10_05970.
* D-Fructose 1,6-bisphosphate <=> D-Glyceraldehyde 3-phosphate. D-Fructose 1,6-bisphosphate <=> Glycerone phosphate + D-Glyceraldehyde 3-phosphate (R01068, EC 4.1.2.13). Catalysed by fructose-bisphosphate aldolase, class II: EN10_00655.
* D-Glyceraldehyde 3-phosphate <=> Glycerone phosphate (R01015, EC 5.3.1.1). Catalysed by triosephosphate isomerase (TIM): EN10_04310.
* D-Fructose 1-phosphate <=> Glycerone phosphate + D-Glyceraldehyde (R02568, EC 4.1.2.13). Catalysed by fructose-bisphosphate aldolase, class II: EN10_00655.
* 1,4-beta-D-Mannan => D-Mannose. 1,4-beta-D-Mannan + (n-1) H2O <=> n D-Mannose (R01332, EC 3.2.1.78). Catalysed by mannan endo-1,4-beta-mannosidase: EN10_07335.
